cardiolipin biosynthesis I in an organism or community that the file does not name
Subsystem of output_orthofinder_from_IAI1 (PaulineGHG/aucomana), a genome-scale metabolic model of an organism or community that the file does not name. It holds 3 reactions and 4 genes.

reaction | equation | compartment | EC | gene rule | PMID
PHOSPHAGLYPSYN-RXN: phosphatidylglycerophosphate synthetase | a CDP-diacylglycerol + sn-glycerol 3-phosphate -> CMP + 1-(3-sn-phosphatidyl)-sn-glycerol 3-phosphate + H+ | cytosol | - | CP000802_1_2005 | -
PGPPHOSPHA-RXN: phosphatidylglycerophosphatase A | 1-(3-sn-phosphatidyl)-sn-glycerol 3-phosphate + H2O -> an L-1-phosphatidyl-sn-glycerol + phosphate | cytosol | - | (CP000802_1_0488) or (CP000802_1_1382) | -
CARDIOLIPSYN-RXN: cardiolipin synthase 1 | 2 an L-1-phosphatidyl-sn-glycerol -> a cardiolipin + glycerol | cytosol | - | CP000802_1_1351 | -